Pathway: Metabolic pathways - Burkholderia multivorans ATCC 17616 (JGI) (part 4 of 10)
KEGG pathway bmu01100
Organism: Burkholderia multivorans ATCC 17616 (JGI) (Prokaryotes > Bacteria > Betaproteobacteria > Burkholderia)
The steps and any description are KEGG's general ones. This genome's genes are matched to them by orthology.

## Homoprotocatechuate degradation, homoprotocatechuate => 2-oxohept-3-enedioate (module M00533, complete in this genome)
4. 5-Carboxy-2-oxohept-3-enedioate <=> 2-Hydroxyhepta-2,4-dienedioate. 5-Carboxy-2-oxohept-3-enedioate <=> 2-Hydroxyhepta-2,4-dienedioate + CO2 (R04380, EC 4.1.1.68). Catalysed by 5-oxopent-3-ene-1,2,5-tricarboxylate decarboxylase / 2-hydroxyhepta-2,4-diene-1,7-dioate isomerase: Bmul_4373, Bmul_4374.
5. 2-Hydroxyhepta-2,4-dienedioate <=> 2-Oxohept-3-enedioate. 2-Oxohept-3-enedioate <=> 2-Hydroxyhepta-2,4-dienedioate (R04134, EC 5.3.3.-). Catalysed by 5-oxopent-3-ene-1,2,5-tricarboxylate decarboxylase / 2-hydroxyhepta-2,4-diene-1,7-dioate isomerase: Bmul_4373, Bmul_4374.

## Galactonate degradation, De Ley-Doudoroff pathway, galactonate => glycerate-3P (module M00552, complete in this genome)
1. D-Galactonate <=> 2-Dehydro-3-deoxy-D-galactonate. D-Galactonate <=> 2-Dehydro-3-deoxy-D-galactonate + H2O (R03033, EC 4.2.1.6). Catalysed by galactonate dehydratase: Bmul_0631.
2. 2-Dehydro-3-deoxy-D-galactonate <=> 2-Dehydro-3-deoxy-6-phospho-D-galactonate. ATP + 2-Dehydro-3-deoxy-D-galactonate <=> ADP + 2-Dehydro-3-deoxy-6-phospho-D-galactonate (R03387, EC 2.7.1.58). Catalysed by 2-dehydro-3-deoxygalactonokinase: Bmul_2767.
3. 2-Dehydro-3-deoxy-6-phospho-D-galactonate <=> D-Glyceraldehyde 3-phosphate. 2-Dehydro-3-deoxy-6-phospho-D-galactonate <=> Pyruvate + D-Glyceraldehyde 3-phosphate (R01064, EC 4.1.2.21). Catalysed by 2-dehydro-3-deoxyphosphogalactonate aldolase: Bmul_2766.
4. D-Glyceraldehyde 3-phosphate <=> 3-Phospho-D-glyceroyl phosphate. Reaction R01061 (Bmul_2747), as in step 6 of module M00001.
5. 3-Phospho-D-glyceroyl phosphate <=> 3-Phospho-D-glycerate. Reaction R01512 (Bmul_0670), as in step 7 of module M00001.

## Arginine succinyltransferase pathway, arginine => glutamate (module M00879, complete in this genome)
1. L-Arginine <=> N2-Succinyl-L-arginine. Succinyl-CoA + L-Arginine <=> CoA + N2-Succinyl-L-arginine (R00832, EC 2.3.1.109). Catalysed by arginine N-succinyltransferase: Bmul_2122, Bmul_2123.
2. N2-Succinyl-L-arginine <=> N2-Succinyl-L-ornithine. N2-Succinyl-L-arginine + 2 H2O <=> N2-Succinyl-L-ornithine + CO2 + 2 Ammonia (R04189, EC 3.5.3.23). Catalysed by succinylarginine dihydrolase: Bmul_2120.
3. N2-Succinyl-L-ornithine <=> N-Succinyl-L-glutamate 5-semialdehyde. N2-Succinyl-L-ornithine + 2-Oxoglutarate <=> N-Succinyl-L-glutamate 5-semialdehyde + L-Glutamate (R04217, EC 2.6.1.81). Catalysed by succinylornithine aminotransferase: Bmul_2124.
4. N-Succinyl-L-glutamate 5-semialdehyde <=> N-Succinyl-L-glutamate. N-Succinyl-L-glutamate 5-semialdehyde + NAD+ + H2O <=> N-Succinyl-L-glutamate + NADH + H+ (R05049, EC 1.2.1.71). Catalysed by succinylglutamic semialdehyde dehydrogenase: Bmul_2121.
5. N-Succinyl-L-glutamate <=> L-Glutamate. N-Succinyl-L-glutamate + H2O <=> L-Glutamate + Succinate (R00411, EC 3.5.1.96). Catalysed by succinylglutamate desuccinylase: Bmul_2119.

## Molybdenum cofactor biosynthesis, GTP => molybdenum cofactor (module M00880, complete in this genome)
1. GTP <=> (8S)-3',8-Cyclo-7,8-dihydroguanosine 5'-triphosphate. GTP + S-Adenosyl-L-methionine + Reduced acceptor <=> (8S)-3',8-Cyclo-7,8-dihydroguanosine 5'-triphosphate + 5'-Deoxyadenosine + L-Methionine + Acceptor (R09394, EC 4.1.99.22). Catalysed by GTP 3',8-cyclase: Bmul_2194, Bmul_5397.
2. (8S)-3',8-Cyclo-7,8-dihydroguanosine 5'-triphosphate <=> Precursor Z. (8S)-3',8-Cyclo-7,8-dihydroguanosine 5'-triphosphate + H2O <=> Precursor Z + Diphosphate (R11372, EC 4.6.1.17). Catalysed by cyclic pyranopterin monophosphate synthase: Bmul_0660.
3. Precursor Z <=> Molybdopterin. Precursor Z + 2 Thiocarboxy-[sulfur-carrier protein] <=> Molybdopterin + 2 Sulfur-carrier protein (R09395, EC 2.8.1.12). Catalysed by molybdopterin synthase catalytic subunit: Bmul_1423, Bmul_5396.
4. Molybdopterin <=> Adenylated molybdopterin. ATP + Molybdopterin <=> Diphosphate + Adenylated molybdopterin (R09726, EC 2.7.7.75). Catalysed by molybdopterin adenylyltransferase: Bmul_2224.
5. Adenylated molybdopterin <=> Molybdoenzyme molybdenum cofactor. Adenylated molybdopterin + Molybdate <=> Molybdoenzyme molybdenum cofactor + AMP + H2O (R09735, EC 2.10.1.1). Catalysed by molybdopterin molybdotransferase: Bmul_1421, Bmul_2196, Bmul_5398.

## Adenine ribonucleotide biosynthesis, IMP => ADP,ATP (module M00049, complete in this genome)
1. IMP <=> N6-(1,2-Dicarboxyethyl)-AMP. GTP + IMP + L-Aspartate <=> GDP + Orthophosphate + N6-(1,2-Dicarboxyethyl)-AMP (R01135, EC 6.3.4.4). Catalysed by adenylosuccinate synthase: Bmul_1473, Bmul_5326.
2. N6-(1,2-Dicarboxyethyl)-AMP <=> AMP. N6-(1,2-Dicarboxyethyl)-AMP <=> Fumarate + AMP (R01083, EC 4.3.2.2). Catalysed by adenylosuccinate lyase: Bmul_2717.
3. AMP <=> ADP. ATP + AMP <=> 2 ADP (R00127, EC 2.7.4.3). Catalysed by adenylate kinase: Bmul_0748.
4. ADP <=> ATP. ATP + NDP <=> ADP + Nucleoside triphosphate (R00331, EC 2.7.4.6). Catalysed by nucleoside-diphosphate kinase: Bmul_1460.

## CMP-KDO biosynthesis, ribulose-5P => CMP-KDO (module M00063, complete in this genome)
1. D-Ribulose 5-phosphate <=> D-Arabinose 5-phosphate. D-Arabinose 5-phosphate <=> D-Ribulose 5-phosphate (R01530, EC 5.3.1.13). Catalysed by arabinose-5-phosphate isomerase: Bmul_0529.
2. D-Arabinose 5-phosphate <=> 3-Deoxy-D-manno-octulosonate 8-phosphate. 3-Deoxy-D-manno-octulosonate 8-phosphate + Orthophosphate <=> Phosphoenolpyruvate + D-Arabinose 5-phosphate + H2O (R03254, EC 2.5.1.55). Catalysed by 2-dehydro-3-deoxyphosphooctonate aldolase (KDO 8-P synthase): Bmul_1162.
3. 3-Deoxy-D-manno-octulosonate 8-phosphate <=> 3-Deoxy-D-manno-octulosonate. 3-Deoxy-D-manno-octulosonate 8-phosphate + H2O <=> 3-Deoxy-D-manno-octulosonate + Orthophosphate (R03350, EC 3.1.3.45). Catalysed by 3-deoxy-D-manno-octulosonate 8-phosphate phosphatase (KDO 8-P phosphatase): Bmul_0528.
4. 3-Deoxy-D-manno-octulosonate <=> CMP-3-deoxy-D-manno-octulosonate. CTP + 3-Deoxy-D-manno-octulosonate <=> Diphosphate + CMP-3-deoxy-D-manno-octulosonate (R03351, EC 2.7.7.38). Catalysed by 3-deoxy-manno-octulosonate cytidylyltransferase (CMP-KDO synthetase): Bmul_0749.

## Entner-Doudoroff pathway, glucose-6P => glyceraldehyde-3P + pyruvate (module M00008, complete in this genome)
1. beta-D-Glucose 6-phosphate <=> D-Glucono-1,5-lactone 6-phosphate. Reaction R02736 (Bmul_2431, Bmul_3354), as in step 1 of module M00004.
2. D-Glucono-1,5-lactone 6-phosphate <=> 6-Phospho-D-gluconate. Reaction R02035 (Bmul_2432, Bmul_0955, Bmul_1090), as in step 2 of module M00004.
3. 6-Phospho-D-gluconate <=> 2-Dehydro-3-deoxy-6-phospho-D-gluconate. 6-Phospho-D-gluconate <=> 2-Dehydro-3-deoxy-6-phospho-D-gluconate + H2O (R02036, EC 4.2.1.12). Catalysed by phosphogluconate dehydratase: Bmul_2723.
4. 2-Dehydro-3-deoxy-6-phospho-D-gluconate <=> D-Glyceraldehyde 3-phosphate + Pyruvate (R05605, EC 4.1.2.14). Catalysed by 2-dehydro-3-deoxyphosphogluconate aldolase / (4S)-4-hydroxy-2-oxoglutarate aldolase: Bmul_2722.

## Assimilatory sulfate reduction, sulfate => H2S (module M00176, complete in this genome)
1. Sulfate <=> Adenylyl sulfate. ATP + Sulfate <=> Diphosphate + Adenylyl sulfate (R00529, EC 2.7.7.4). Catalysed by sulfate adenylyltransferase subunit 1: Bmul_0823; sulfate adenylyltransferase subunit 2: Bmul_0822.
2. Adenylyl sulfate <=> 3'-Phosphoadenylyl sulfate. ATP + Adenylyl sulfate <=> ADP + 3'-Phosphoadenylyl sulfate (R00509, EC 2.7.1.25). Catalysed by adenylylsulfate kinase: Bmul_1109.
3. 3'-Phosphoadenylyl sulfate <=> Sulfite. Thioredoxin + 3'-Phosphoadenylyl sulfate <=> Thioredoxin disulfide + Sulfite + Adenosine 3',5'-bisphosphate (R02021, EC 1.8.4.8). Catalysed by phosphoadenosine phosphosulfate reductase: Bmul_0821.
4. Sulfite <=> Hydrogen sulfide. Hydrogen sulfide + 3 NADP+ + 3 H2O <=> Sulfite + 3 NADPH + 3 H+ (R00858, EC 1.8.1.2). Catalysed by sulfite reductase (NADPH) flavoprotein alpha-component: Bmul_4149; sulfite reductase (NADPH) hemoprotein beta-component: Bmul_0819.

## Glycine cleavage system (module M00621, complete in this genome)
1. Glycine + Lipoylprotein <=> [Protein]-S8-aminomethyldihydrolipoyllysine + CO2 (R03425, EC 1.4.4.2). Catalysed by glycine cleavage system P protein (glycine dehydrogenase): Bmul_0141.
2. [Protein]-S8-aminomethyldihydrolipoyllysine + Tetrahydrofolate <=> Dihydrolipoylprotein + 5,10-Methylenetetrahydrofolate + Ammonia (R04125, EC 2.1.2.10). Catalysed by glycine cleavage system T protein (aminomethyltransferase): Bmul_0143.
3. Dihydrolipoylprotein <=> Lipoylprotein. Dihydrolipoylprotein + NAD+ <=> Lipoylprotein + NADH + H+ (R03815, EC 1.8.1.4). Catalysed by dihydrolipoyl dehydrogenase: Bmul_1135, Bmul_1745, Bmul_3949.
4. From the substrate of step 2: Glycine + Tetrahydrofolate <=> Ammonia + 5,10-Methylenetetrahydrofolate. Glycine + Tetrahydrofolate + NAD+ <=> 5,10-Methylenetetrahydrofolate + Ammonia + CO2 + NADH + H+ (R01221, EC 1.4.1.27). Catalysed by glycine cleavage system P protein (glycine dehydrogenase): Bmul_0141; dihydrolipoyl dehydrogenase: Bmul_1135, Bmul_1745, Bmul_3949; glycine cleavage system T protein (aminomethyltransferase): Bmul_0143; glycine cleavage system H protein: Bmul_0142.

## Catechol ortho-cleavage, catechol => 3-oxoadipate (module M00568, complete in this genome)
1. Catechol <=> cis,cis-Muconate. Catechol + Oxygen <=> cis,cis-Muconate (R00817, EC 1.13.11.1). Catalysed by catechol 1,2-dioxygenase: Bmul_3237, Bmul_4961.
2. cis,cis-Muconate <=> (S)-5-Oxo-2,5-dihydrofuran-2-acetate (R06989, EC 5.5.1.1). Catalysed by muconate cycloisomerase: Bmul_3235, Bmul_4960.
3. (S)-5-Oxo-2,5-dihydrofuran-2-acetate <=> 2-Oxo-2,3-dihydrofuran-5-acetate (R06990, EC 5.3.3.4). Catalysed by muconolactone D-isomerase: Bmul_3236, Bmul_4962.
4. 2-Oxo-2,3-dihydrofuran-5-acetate <=> 3-Oxoadipate. 2-Oxo-2,3-dihydrofuran-5-acetate + H2O <=> 3-Oxoadipate (R02991, EC 3.1.1.24). Catalysed by 3-oxoadipate enol-lactonase: Bmul_5285.

## Leucine biosynthesis, 2-oxoisovalerate => 2-oxoisocaproate (module M00432, complete in this genome)
1. 3-Methyl-2-oxobutanoic acid + Acetyl-CoA <=> alpha-Isopropylmalate. alpha-Isopropylmalate + CoA <=> Acetyl-CoA + 3-Methyl-2-oxobutanoic acid + H2O (R01213, EC 2.3.3.13). Catalysed by 2-isopropylmalate synthase: Bmul_0489, Bmul_1018.
2. alpha-Isopropylmalate => (2R,3S)-3-Isopropylmalate. alpha-Isopropylmalate <=> 2-Isopropylmaleate + H2O (R03968, EC 4.2.1.33). Catalysed by 3-isopropylmalate/(R)-2-methylmalate dehydratase large subunit: Bmul_4630; 3-isopropylmalate/(R)-2-methylmalate dehydratase small subunit: Bmul_4628. Then: (2R,3S)-3-Isopropylmalate <=> 2-Isopropylmaleate + H2O (R04001, EC 4.2.1.33). Catalysed by 3-isopropylmalate/(R)-2-methylmalate dehydratase large subunit: Bmul_4630; 3-isopropylmalate/(R)-2-methylmalate dehydratase small subunit: Bmul_4628.
3. (2R,3S)-3-Isopropylmalate <=> 4-Methyl-2-oxopentanoate. (2R,3S)-3-Isopropylmalate + NAD+ <=> (2S)-2-Isopropyl-3-oxosuccinate + NADH + H+ (R04426, EC 1.1.1.85). Catalysed by 3-isopropylmalate dehydrogenase: Bmul_4627. Then: 4-Methyl-2-oxopentanoate + CO2 <=> (2S)-2-Isopropyl-3-oxosuccinate (R01652). Non-enzymatic.

## Fatty acid biosynthesis, initiation (module M00082, complete in this genome)
1. Acetyl-CoA <=> Malonyl-CoA. ATP + Acetyl-CoA + HCO3- <=> ADP + Orthophosphate + Malonyl-CoA (R00742, EC 6.4.1.2). Catalysed by acetyl-CoA carboxylase, biotin carboxylase subunit: Bmul_0367, Bmul_2780; acetyl-CoA carboxylase carboxyl transferase subunit alpha: Bmul_1205; acetyl-CoA carboxylase carboxyl transferase subunit beta: Bmul_4619; acetyl-CoA carboxylase biotin carboxyl carrier protein: Bmul_0368, Bmul_2779.
2. Malonyl-CoA <=> Malonyl-[acyl-carrier protein]. Malonyl-CoA + Acyl-carrier protein <=> CoA + Malonyl-[acyl-carrier protein] (R01626, EC 2.3.1.39). Catalysed by [acyl-carrier-protein] S-malonyltransferase: Bmul_2044, Bmul_2182.
3. From the substrate of step 1: Acetyl-CoA <=> Acetyl-[acyl-carrier protein]. Reaction R01624. No gene is listed for this step.
4. Acetyl-[acyl-carrier protein] + Malonyl-[acyl-carrier protein] <=> Acetoacetyl-[acp]. Reaction R04355 (Bmul_2179), as in step 1 of module M00083.
Alternative to steps 3-4: Acetyl-CoA + Malonyl-[acyl-carrier protein] <=> Acetoacetyl-[acp]. Acetyl-CoA + Malonyl-[acyl-carrier protein] <=> Acetoacetyl-[acp] + CoA + CO2 (R10707, EC 2.3.1.180). Catalysed by 3-oxoacyl-[acyl-carrier-protein] synthase III: Bmul_2183.

## dTDP-L-Rha biosynthesis, Glc-1P => dTDP-L-Rha (module M00793, complete in this genome)
1. D-Glucose 1-phosphate <=> dTDP-glucose. dTTP + D-Glucose 1-phosphate <=> Diphosphate + dTDP-glucose (R02328, EC 2.7.7.24). Catalysed by glucose-1-phosphate thymidylyltransferase: Bmul_2597.
2. dTDP-glucose <=> dTDP-4-oxo-6-deoxy-D-glucose. dTDP-glucose <=> dTDP-4-oxo-6-deoxy-D-glucose + H2O (R06513, EC 4.2.1.46). Catalysed by dTDP-glucose 4,6-dehydratase: Bmul_2596.
3. dTDP-4-oxo-6-deoxy-D-glucose <=> dTDP-4-dehydro-beta-L-rhamnose (R06514, EC 5.1.3.13). Catalysed by dTDP-4-dehydrorhamnose 3,5-epimerase: Bmul_2598.
4. dTDP-4-dehydro-beta-L-rhamnose <=> dTDP-L-rhamnose. dTDP-L-rhamnose + NADP+ <=> dTDP-4-dehydro-beta-L-rhamnose + NADPH + H+ (R02777, EC 1.1.1.133). Catalysed by dTDP-4-dehydrorhamnose reductase: Bmul_2599, Bmul_6045.

## Lipoic acid biosynthesis, plants and bacteria, octanoyl-ACP => dihydrolipoyl-E2/H (module M00881, complete in this genome)
1. Octanoyl-[acp] <=> [Lipoyl-carrier protein E2]-N6-octanoyl-L-lysine. Octanoyl-[acp] + Lipoyl-carrier protein E2 <=> [Lipoyl-carrier protein E2]-N6-octanoyl-L-lysine + Acyl-carrier protein (R12427, EC 2.3.1.181). Catalysed by lipoyl(octanoyl) transferase: Bmul_0416.
2. [Lipoyl-carrier protein E2]-N6-octanoyl-L-lysine <=> Enzyme N6-(dihydrolipoyl)lysine. [Lipoyl-carrier protein E2]-N6-octanoyl-L-lysine + [Fe-S] cluster scaffold protein carrying a [4Fe-4S]2+ cluster + 2 S-Adenosyl-L-methionine + 2 Reduced [2Fe-2S] ferredoxin + 8 H+ <=> Enzyme N6-(dihydrolipoyl)lysine + [Fe-S] cluster scaffold protein + 2 Hydrogen sulfide + 4 Fe2+ + 2 L-Methionine + 2 5'-Deoxyadenosine + 2 Oxidized [2Fe-2S] ferredoxin (R12423, EC 2.8.1.8). Catalysed by lipoyl synthase: Bmul_0417, Bmul_1437.
3. From the substrate of step 1: Octanoyl-[acp] <=> [Glycine cleavage system H]-N6-octanoyl-L-lysine. Octanoyl-[acp] + Glycine cleavage system H <=> [Glycine cleavage system H]-N6-octanoyl-L-lysine + Acyl-carrier protein (R12428, EC 2.3.1.181). Catalysed by lipoyl(octanoyl) transferase: Bmul_0416.
4. [Glycine cleavage system H]-N6-octanoyl-L-lysine <=> Dihydrolipoylprotein. [Glycine cleavage system H]-N6-octanoyl-L-lysine + [Fe-S] cluster scaffold protein carrying a [4Fe-4S]2+ cluster + 2 S-Adenosyl-L-methionine + 2 Reduced [2Fe-2S] ferredoxin + 8 H+ <=> Dihydrolipoylprotein + [Fe-S] cluster scaffold protein + 2 Hydrogen sulfide + 4 Fe2+ + 2 L-Methionine + 2 5'-Deoxyadenosine + 2 Oxidized [2Fe-2S] ferredoxin (R12424, EC 2.8.1.8). Catalysed by lipoyl synthase: Bmul_0417, Bmul_1437.

## Hydroxyproline degradation, trans-4-hydroxy-L-proline => 2-oxoglutarate (module M00948, complete in this genome)
1. Hydroxyproline <=> cis-4-Hydroxy-D-proline (R03296, EC 5.1.1.8). Catalysed by 4-hydroxyproline epimerase: Bmul_4447, Bmul_5265.
2. cis-4-Hydroxy-D-proline <=> 1-Pyrroline-4-hydroxy-2-carboxylate. cis-4-Hydroxy-D-proline + Acceptor <=> 1-Pyrroline-4-hydroxy-2-carboxylate + Reduced acceptor (R11428, EC 1.5.99.-). Catalysed by D-hydroxyproline dehydrogenase subunit beta: Bmul_4446; D-hydroxyproline dehydrogenase subunit alpha: Bmul_4444; D-hydroxyproline dehydrogenase subunit gamma: Bmul_4445, Bmul_5995.
3. 1-Pyrroline-4-hydroxy-2-carboxylate <=> 2,5-Dioxopentanoate. 1-Pyrroline-4-hydroxy-2-carboxylate + H2O <=> 2,5-Dioxopentanoate + Ammonia (R02280, EC 3.5.4.22). Catalysed by 1-pyrroline-4-hydroxy-2-carboxylate deaminase: Bmul_5988.
4. 2,5-Dioxopentanoate <=> 2-Oxoglutarate. 2,5-Dioxopentanoate + NADP+ + H2O <=> 2-Oxoglutarate + NADPH + H+ (R00264, EC 1.2.1.26, 1.2.1.3). Catalysed by aldehyde dehydrogenase (NAD+): Bmul_0874, Bmul_1505, Bmul_4984, Bmul_6014, Bmul_6072; 2,5-dioxopentanoate dehydrogenase: Bmul_3399, Bmul_4450.

## Guanine ribonucleotide degradation, GMP => Urate (module M00959, complete in this genome)
1. GMP <=> Guanosine. GMP + H2O <=> Guanosine + Orthophosphate (R01227, EC 3.1.3.5). Catalysed by 5'/3'-nucleotidase: Bmul_1450, Bmul_5232.
2. Guanosine <=> Guanine. Guanosine + Orthophosphate <=> Guanine + alpha-D-Ribose 1-phosphate (R02147, EC 2.4.2.1). Catalysed by purine-nucleoside/S-methyl-5'-thioadenosine phosphorylase / adenosine deaminase: Bmul_1482; purine/pyrimidine-nucleoside phosphorylase: Bmul_4104.
3. Guanine <=> Xanthine. Guanine + H2O <=> Xanthine + Ammonia (R01676, EC 3.5.4.3). Catalysed by guanine deaminase: Bmul_2377.
4. Xanthine <=> Urate. Reaction R02103 (Bmul_2947, Bmul_2948, Bmul_2552, Bmul_2551, Bmul_2949, Bmul_4200), as in step 1 of module M00546.

## Ectoine degradation, ectoine => aspartate (module M00919, complete in this genome)
1. Ectoine <=> N(alpha)-Acetyl-L-2,4-diaminobutyrate. Ectoine + H2O <=> N(alpha)-Acetyl-L-2,4-diaminobutyrate (R09800, EC 3.5.4.44). Catalysed by ectoine hydrolase: Bmul_6143.
2. N(alpha)-Acetyl-L-2,4-diaminobutyrate <=> L-2,4-Diaminobutanoate. N(alpha)-Acetyl-L-2,4-diaminobutyrate + H2O <=> L-2,4-Diaminobutanoate + Acetate (R09801, EC 3.5.1.125). Catalysed by N2-acetyl-L-2,4-diaminobutanoate deacetylase: Bmul_6142.
3. L-2,4-Diaminobutanoate <=> L-Aspartate 4-semialdehyde. L-Glutamate + L-Aspartate 4-semialdehyde <=> 2-Oxoglutarate + L-2,4-Diaminobutanoate (R06977, EC 2.6.1.76). Catalysed by L-2,4-diaminobutyrate transaminase: Bmul_6140.
4. L-Aspartate 4-semialdehyde <=> L-Aspartate. L-Aspartate 4-semialdehyde + NAD+ + H2O <=> L-Aspartate + NADH + H+ (R09805, EC 1.2.1.-). Catalysed by aspartate-semialdehyde dehydrogenase: Bmul_6141.

## UDP-MurNAc biosynthesis, anhMurNAc => UDP-MurNAc (module M00996, complete in this genome)
1. 1,6-Anhydro-N-acetyl-beta-muramate <=> N-Acetylmuramic acid 6-phosphate. ATP + 1,6-Anhydro-N-acetyl-beta-muramate + H2O <=> ADP + N-Acetylmuramic acid 6-phosphate (R12755, EC 2.7.1.170). Catalysed by anhydro-N-acetylmuramic acid kinase: Bmul_2701.
2. N-Acetylmuramic acid 6-phosphate <=> N-Acetylmuramate. N-Acetylmuramic acid 6-phosphate + H2O <=> N-Acetylmuramate + Orthophosphate (R11785, EC 3.1.3.105). Catalysed by N-acetyl-D-muramate 6-phosphate phosphatase: Bmul_2267.
3. N-Acetylmuramate <=> N-Acetylmuramic acid alpha-1-phosphate. N-Acetylmuramate + ATP <=> N-Acetylmuramic acid alpha-1-phosphate + ADP (R11024, EC 2.7.1.221). Catalysed by N-acetylmuramate 1-kinase: Bmul_0587.
4. N-Acetylmuramic acid alpha-1-phosphate <=> UDP-N-acetylmuramate. N-Acetylmuramic acid alpha-1-phosphate + UTP <=> UDP-N-acetylmuramate + Diphosphate (R11025, EC 2.7.7.99). Catalysed by N-acetyl-alpha-D-muramate 1-phosphate uridylyltransferase: Bmul_0586.

## Serine biosynthesis, glycerate-3P => serine (module M00020, complete in this genome)
1. 3-Phospho-D-glycerate <=> 3-Phosphonooxypyruvate. 3-Phospho-D-glycerate + NAD+ <=> 3-Phosphonooxypyruvate + NADH + H+ (R01513, EC 1.1.1.95). Catalysed by D-3-phosphoglycerate dehydrogenase / 2-oxoglutarate reductase: Bmul_3129, Bmul_4705.
2. 3-Phosphonooxypyruvate <=> O-Phospho-L-serine. O-Phospho-L-serine + 2-Oxoglutarate <=> 3-Phosphonooxypyruvate + L-Glutamate (R04173, EC 2.6.1.52). Catalysed by phosphoserine aminotransferase: Bmul_2262.
3. O-Phospho-L-serine <=> L-Serine. O-Phospho-L-serine + H2O <=> L-Serine + Orthophosphate (R00582, EC 3.1.3.3). Catalysed by phosphoserine phosphatase: Bmul_1492.

## Phenylalanine biosynthesis, chorismate => phenylpyruvate => phenylalanine (module M00024, complete in this genome)
1. Chorismate <=> Prephenate (R01715, EC 5.4.99.5). Catalysed by chorismate mutase: Bmul_2391; chorismate mutase / prephenate dehydratase: Bmul_2261.
2. Prephenate <=> Phenylpyruvate. Prephenate <=> Phenylpyruvate + H2O + CO2 (R01373, EC 4.2.1.51, 4.2.1.91). Catalysed by cyclohexadienyl dehydratase: Bmul_0111; chorismate mutase / prephenate dehydratase: Bmul_2261.
3. Phenylpyruvate <=> L-Phenylalanine. L-Phenylalanine + 2-Oxoglutarate <=> Phenylpyruvate + L-Glutamate (R00694, EC 2.6.1.57, 2.6.1.9). Catalysed by histidinol-phosphate aminotransferase: Bmul_0329, Bmul_0510; aromatic-amino-acid transaminase: Bmul_1066, Bmul_4268.

## Proline biosynthesis, glutamate => proline (module M00015, complete in this genome)
1. L-Glutamate <=> L-Glutamyl 5-phosphate. ATP + L-Glutamate <=> ADP + L-Glutamyl 5-phosphate (R00239, EC 2.7.2.11). Catalysed by glutamate 5-kinase: Bmul_2799.
2. L-Glutamyl 5-phosphate <=> L-Glutamate 5-semialdehyde. L-Glutamate 5-semialdehyde + Orthophosphate + NADP+ <=> L-Glutamyl 5-phosphate + NADPH + H+ (R03313, EC 1.2.1.41). Catalysed by glutamate-5-semialdehyde dehydrogenase: Bmul_2729.
3. L-Glutamate 5-semialdehyde <=> (S)-1-Pyrroline-5-carboxylate. L-Glutamate 5-semialdehyde <=> (S)-1-Pyrroline-5-carboxylate + H2O (R03314). Non-enzymatic.
4. (S)-1-Pyrroline-5-carboxylate <=> L-Proline. L-Proline + NADP+ <=> (S)-1-Pyrroline-5-carboxylate + NADPH + H+ (R01251, EC 1.5.1.2). Catalysed by pyrroline-5-carboxylate reductase: Bmul_2656.

## Acylglycerol degradation (module M00098, complete in this genome)
1. Triacylglycerol <=> 1,2-Diacyl-sn-glycerol. Triacylglycerol + H2O <=> 1,2-Diacyl-sn-glycerol + Fatty acid (R02250, EC 3.1.1.3). Catalysed by triacylglycerol lipase: Bmul_1945, Bmul_4668.
2. 1,2-Diacyl-sn-glycerol <=> 1-Acylglycerol. 1,2-Diacyl-sn-glycerol + H2O <=> 1-Acylglycerol + Fatty acid (R02687, EC 3.1.1.3). Catalysed by triacylglycerol lipase: Bmul_1945, Bmul_4668.
3. 1-Acylglycerol <=> Glycerol. 1-Acylglycerol + H2O <=> Glycerol + Fatty acid (R01351, EC 3.1.1.23). Catalysed by acylglycerol lipase: Bmul_2246.

## UDP-Glc biosynthesis, Glc => UDP-Glc (module M00549, complete in this genome)
1. alpha-D-Glucose <=> alpha-D-Glucose 6-phosphate. Reaction R01786 (Bmul_2433), as in step 1 of module M00001.
2. alpha-D-Glucose 6-phosphate <=> D-Glucose 1-phosphate. D-Glucose 1-phosphate <=> alpha-D-Glucose 6-phosphate (R00959, EC 5.4.2.2). Catalysed by phosphomannomutase / phosphoglucomutase: Bmul_2497.
3. D-Glucose 1-phosphate <=> UDP-glucose. UTP + D-Glucose 1-phosphate <=> Diphosphate + UDP-glucose (R00289, EC 2.7.7.9). Catalysed by UTP--glucose-1-phosphate uridylyltransferase: Bmul_1875, Bmul_4605.

## Betaine biosynthesis, choline => betaine (module M00555, complete in this genome)
1. Choline <=> Betaine aldehyde. Choline + Acceptor <=> Betaine aldehyde + Reduced acceptor (R01025, EC 1.1.99.1). Catalysed by choline dehydrogenase: Bmul_3536.
2. Betaine aldehyde <=> Betaine. Betaine aldehyde + NAD+ + H2O <=> Betaine + NADH + 2 H+ (R02565, EC 1.2.1.8). Catalysed by betaine-aldehyde dehydrogenase: Bmul_3537, Bmul_4782, Bmul_5200, Bmul_5267. Alternatively: Betaine aldehyde + NADP+ + H2O <=> Betaine + NADPH + 2 H+ (R02566, EC 1.2.1.8). Catalysed by betaine-aldehyde dehydrogenase: Bmul_3537, Bmul_4782, Bmul_5200, Bmul_5267.

## Dissimilatory nitrate reduction, nitrate => ammonia (module M00530, complete in this genome)
1. Nitrate <=> Nitrite. Nitrite + Acceptor + H2O <=> Nitrate + Reduced acceptor (R00798, EC 1.7.99.-). Catalysed by nitrate reductase / nitrite oxidoreductase, alpha subunit: Bmul_5383; nitrate reductase / nitrite oxidoreductase, beta subunit: Bmul_5384; nitrate reductase gamma subunit: Bmul_5386. Alternatively: Nitrate + Hydroquinone <=> Nitrite + Quinone + H2O (R09497, EC 1.7.5.1). Catalysed by nitrate reductase / nitrite oxidoreductase, alpha subunit: Bmul_5383; nitrate reductase / nitrite oxidoreductase, beta subunit: Bmul_5384; nitrate reductase gamma subunit: Bmul_5386.
2. Nitrite <=> Ammonia. Ammonia + 3 NAD+ + 2 H2O <=> Nitrite + 3 NADH + 3 H+ (R00787, EC 1.7.1.15). Catalysed by nitrite reductase (NADH) large subunit: Bmul_4147; nitrite reductase (NADH) small subunit: Bmul_4148.

## Phthalate degradation, phthalate => protocatechuate (module M00623, complete in this genome)
1. Phthalate <=> cis-4,5-Dihydroxycyclohexa-1(6),2-diene-1,2-dicarboxylate. Phthalate + Oxygen + NADH + H+ <=> cis-4,5-Dihydroxycyclohexa-1(6),2-diene-1,2-dicarboxylate + NAD+ (R03630, EC 1.14.12.7). Catalysed by phthalate 4,5-dioxygenase: Bmul_4805; phthalate 4,5-dioxygenase reductase component: Bmul_4812.
2. cis-4,5-Dihydroxycyclohexa-1(6),2-diene-1,2-dicarboxylate <=> 4,5-Dihydroxyphthalate. cis-4,5-Dihydroxycyclohexa-1(6),2-diene-1,2-dicarboxylate + NAD+ <=> 4,5-Dihydroxyphthalate + NADH + H+ (R05275, EC 1.3.1.64). Catalysed by phthalate 4,5-cis-dihydrodiol dehydrogenase: Bmul_4806.
3. 4,5-Dihydroxyphthalate <=> 3,4-Dihydroxybenzoate. 4,5-Dihydroxyphthalate <=> 3,4-Dihydroxybenzoate + CO2 (R01635, EC 4.1.1.55). Catalysed by 4,5-dihydroxyphthalate decarboxylase: Bmul_4781, Bmul_4810.

## Phosphatidylethanolamine (PE) biosynthesis, PA => PS => PE (module M00093, complete in this genome)
1. Phosphatidate <=> CDP-diacylglycerol. CTP + Phosphatidate <=> Diphosphate + CDP-diacylglycerol (R01799, EC 2.7.7.41). Catalysed by phosphatidate cytidylyltransferase: Bmul_1262.
2. CDP-diacylglycerol <=> Phosphatidylserine. CDP-diacylglycerol + L-Serine <=> CMP + Phosphatidylserine (R01800, EC 2.7.8.8). Catalysed by CDP-diacylglycerol---serine O-phosphatidyltransferase: Bmul_1017.
3. Phosphatidylserine <=> Phosphatidylethanolamine. Phosphatidylserine <=> Phosphatidylethanolamine + CO2 (R02055, EC 4.1.1.65). Catalysed by phosphatidylserine decarboxylase: Bmul_1016, Bmul_5484.

## Arginine biosynthesis, ornithine => arginine (module M00844, complete in this genome)
1. Carbamoyl phosphate + L-Ornithine <=> L-Citrulline. Carbamoyl phosphate + L-Ornithine <=> Orthophosphate + L-Citrulline (R01398, EC 2.1.3.3). Catalysed by ornithine carbamoyltransferase: Bmul_0743.
2. L-Citrulline + L-Aspartate <=> N-(L-Arginino)succinate. ATP + L-Citrulline + L-Aspartate <=> AMP + Diphosphate + N-(L-Arginino)succinate (R01954, EC 6.3.4.5). Catalysed by argininosuccinate synthase: Bmul_5014.
3. N-(L-Arginino)succinate <=> L-Arginine + Fumarate. N-(L-Arginino)succinate <=> Fumarate + L-Arginine (R01086, EC 4.3.2.1). Catalysed by argininosuccinate lyase: Bmul_0865.

## UDP-Xyl/L-Ara biosynthesis, UDP-Glc => UDP-Xyl => UDP-L-Ala (module M00997, complete in this genome)
1. UDP-glucose <=> UDP-glucuronate. UDP-glucose + H2O + 2 NAD+ <=> UDP-glucuronate + 2 NADH + 2 H+ (R00286, EC 1.1.1.22). Catalysed by UDPglucose 6-dehydrogenase: Bmul_2253, Bmul_3767, Bmul_4918.
2. UDP-glucuronate <=> UDP-D-xylose. UDP-glucuronate <=> UDP-D-xylose + CO2 (R01384, EC 4.1.1.35). Catalysed by UDP-glucuronate decarboxylase: Bmul_3769, Bmul_5451.
3. UDP-D-xylose <=> UDP-L-arabinose. UDP-L-arabinose <=> UDP-D-xylose (R01473, EC 5.1.3.5). Catalysed by UDP-arabinose 4-epimerase: Bmul_3768.

## GDP-Man biosynthesis, Fru-6P => GDP-Man (module M01000, complete in this genome)
1. D-Fructose 6-phosphate <=> D-Mannose 6-phosphate. D-Mannose 6-phosphate <=> D-Fructose 6-phosphate (R00772, EC 5.3.1.8). Catalysed by mannose-1-phosphate guanylyltransferase / mannose-6-phosphate isomerase: Bmul_4399, Bmul_4920.
2. D-Mannose 6-phosphate <=> D-Mannose 1-phosphate (R01818, EC 5.4.2.8). Catalysed by phosphomannomutase / phosphoglucomutase: Bmul_2497.
3. D-Mannose 1-phosphate <=> GDP-mannose. GTP + D-Mannose 1-phosphate <=> Diphosphate + GDP-mannose (R00885, EC 2.7.7.13). Catalysed by mannose-1-phosphate guanylyltransferase / mannose-6-phosphate isomerase: Bmul_4399, Bmul_4920.

## GDP-6-deoxy-Tal biosynthesis, GDP-Man => GDP-6-deoxy-Tal (module M01019, complete in this genome)
1. GDP-mannose <=> GDP-4-dehydro-6-deoxy-D-mannose. GDP-mannose <=> GDP-4-dehydro-6-deoxy-D-mannose + H2O (R00888, EC 4.2.1.47). Catalysed by GDPmannose 4,6-dehydratase: Bmul_4612.
2. GDP-4-dehydro-6-deoxy-D-mannose <=> GDP-6-deoxy-D-talose. GDP-6-deoxy-D-talose + NAD+ <=> GDP-4-dehydro-6-deoxy-D-mannose + NADH + H+ (R03396, EC 1.1.1.135). Catalysed by GDP-6-deoxy-D-talose 4-dehydrogenase: Bmul_4613. Alternatively: GDP-6-deoxy-D-talose + NADP+ <=> GDP-4-dehydro-6-deoxy-D-mannose + NADPH + H+ (R03398, EC 1.1.1.135). Catalysed by GDP-6-deoxy-D-talose 4-dehydrogenase: Bmul_4613.

## C10-C20 isoprenoid biosynthesis, bacteria (module M00364, complete in this genome)
1. Dimethylallyl diphosphate + Isopentenyl diphosphate <=> Geranyl diphosphate. Dimethylallyl diphosphate + Isopentenyl diphosphate <=> Diphosphate + Geranyl diphosphate (R01658, EC 2.5.1.1). Catalysed by farnesyl diphosphate synthase: Bmul_4821.
2. Geranyl diphosphate + Isopentenyl diphosphate <=> trans,trans-Farnesyl diphosphate. Geranyl diphosphate + Isopentenyl diphosphate <=> Diphosphate + trans,trans-Farnesyl diphosphate (R02003, EC 2.5.1.10). Catalysed by farnesyl diphosphate synthase: Bmul_4821.
3. trans,trans-Farnesyl diphosphate + Isopentenyl diphosphate <=> Geranylgeranyl diphosphate. Reaction R02061. No gene is listed for this step.

## Glutathione biosynthesis, glutamate => glutathione (module M00118, complete in this genome)
1. L-Glutamate <=> gamma-L-Glutamyl-L-cysteine. ATP + L-Glutamate + L-Cysteine <=> ADP + Orthophosphate + gamma-L-Glutamyl-L-cysteine (R00894, EC 6.3.2.2). Catalysed by glutamate---cysteine ligase: Bmul_0439, Bmul_3143; glutamate---cysteine ligase / carboxylate-amine ligase: Bmul_0069.
2. gamma-L-Glutamyl-L-cysteine <=> Glutathione. ATP + gamma-L-Glutamyl-L-cysteine + Glycine <=> ADP + Orthophosphate + Glutathione (R00497, EC 6.3.2.3). Catalysed by glutathione synthase: Bmul_0440.

## Anthranilate degradation, anthranilate => catechol (module M00637, complete in this genome)
1. Anthranilate <=> Catechol. Anthranilate + Oxygen + NADH + H+ <=> Catechol + Ammonia + CO2 + NAD+ (R00823, EC 1.14.12.1). Catalysed by anthranilate 1,2-dioxygenase large subunit: Bmul_4957; anthranilate 1,2-dioxygenase small subunit: Bmul_4956; anthranilate 1,2-dioxygenase ferredoxin component: Bmul_4955; anthranilate 1,2-dioxygenase ferredoxin reductase component: Bmul_4954. Alternatively: Anthranilate + Oxygen + NADPH + H+ <=> Catechol + Ammonia + CO2 + NADP+ (R00825, EC 1.14.12.1). Catalysed by anthranilate 1,2-dioxygenase large subunit: Bmul_4957; anthranilate 1,2-dioxygenase small subunit: Bmul_4956; anthranilate 1,2-dioxygenase ferredoxin component: Bmul_4955; anthranilate 1,2-dioxygenase ferredoxin reductase component: Bmul_4954.

## Phosphate acetyltransferase-acetate kinase pathway, acetyl-CoA => acetate (module M00579, complete in this genome)
1. Acetyl-CoA <=> Acetyl phosphate. Acetyl-CoA + Orthophosphate <=> CoA + Acetyl phosphate (R00230, EC 2.3.1.8). Catalysed by phosphate acetyltransferase: Bmul_4517, Bmul_5746, Bmul_5893.
2. Acetyl phosphate <=> Acetate. ATP + Acetate <=> ADP + Acetyl phosphate (R00315, EC 2.7.2.1). Catalysed by acetate kinase: Bmul_5745, Bmul_5754, Bmul_5898.

## Proline degradation, proline => glutamate (module M00970, complete in this genome)
1. L-Proline <=> (S)-1-Pyrroline-5-carboxylate. L-Proline + Quinone <=> (S)-1-Pyrroline-5-carboxylate + Hydroquinone (R01253, EC 1.5.5.2). Catalysed by RHH-type transcriptional regulator, proline utilization regulon repressor / proline dehydrogenase / delta 1-pyrroline-5-carboxylate dehydrogenase: Bmul_0114.
2. (S)-1-Pyrroline-5-carboxylate <=> L-Glutamate 5-semialdehyde. L-Glutamate 5-semialdehyde <=> (S)-1-Pyrroline-5-carboxylate + H2O (R03314). Non-enzymatic.
